One subsystem of 1219382.0 (lanl/friendlyNets), a genome-scale metabolic model of Acinetobacter nectaris: 3 reactions and 3 genes.
The model file names no subsystems; reactions are grouped by the subsystem or pathway that their identifiers have in BiGG, VMH, KEGG or MetaCyc, so a group may be only a fragment of its pathway.

reaction | equation | compartment | EC | gene rule | PMID
D-arabinitol:NAD 4-oxidoreductase | D-Lyxitol + NAD ⇌ D-Lyxulose + NADH + H+ | cytosol | 1.1.1.11 | MCF9047262.1 | -
UTP:alpha-D-glucose-1-phosphate uridylyltransferase | UTP + Glucose-1-phosphate → PPi + UDP-glucose | cytosol | 2.7.7.9 | MCF9046693.1 | -
UDP-glucose:NAD+ 6-oxidoreductase | UDP-glucose + H2O + 2 NAD ⇌ UDPglucuronate + 2 NADH + 3 H+ | cytosol | 1.1.1.22 | MCF9046694.1 | -

Genes: MCF9047262.1, MCF9046694.1, MCF9046693.1

Subsystem: Pentose and glucuronate interconversions